Pediococcus pentosaceus ATCC 25745 (saranicolesousa/Project): Alanine and Aspartate Metabolism
Organism: Pediococcus pentosaceus ATCC 25745
9 reactions and 8 genes.
The model file names no subsystems; reactions are grouped by the subsystem or pathway that their identifiers have in BiGG, VMH, KEGG or MetaCyc, so a group may be only a fragment of its pathway.

1. Alanine dehydrogenase (EC 1.4.1.1)
   NAD+ + H2O + L-alanine <-> H+ + NADH + Ammonium + pyruvate  (cytoplasm)
   Genes: g.647.peg.293

2. alanine racemase, EC 5.1.1.1
   L-alanine <-> D-alanine  (cytoplasm)
   Genes: 278197.10.peg.1368

3. D-alanine--D-alanine ligase (EC 6.3.2.4)
   ATP + 2 D-alanine -> H+ + ADP + phosphate + D-Alanyl-D-alanine  (cytoplasm)
   Genes: unknown gene

4. N-Acetyl-L-aspartate amidohydrolase, EC 3.5.1.15
   H2O + N-acetyl-L-aspartate(2-) -> acetate + L-aspartate(1-)  (cytoplasm)
   Genes: g.647.peg.69

5. asparagine synthase (glutamine-hydrolysing), EC 6.3.5.4
   H2O + ATP + L-aspartate(1-) + L-glutamine -> H+ + L-glutamate(1-) + AMP + Diphosphate + L-asparagine  (cytoplasm)
   Genes: 278197.10.peg.585

6. L-Asparagine amidohydrolase Alanine and aspartate metabolism / Cyanoamino acid metabolism / Nitrogen metabolism EC:3.5.1.1 EC:3.5.1.38
   H2O + L-asparagine -> Ammonium + L-aspartate(1-)  (cytoplasm)
   Genes: 278197.10.peg.276

7. asparagine synthetase, EC 6.3.1.1
   Ammonium + ATP + L-aspartate(1-) -> H+ + AMP + Diphosphate + L-asparagine  (cytoplasm)
   Genes: 278197.10.peg.1293

8. L-aspartase, EC 4.3.1.1
   L-aspartate(1-) -> Ammonium + Fumarate  (cytoplasm)
   Genes: 278197.10.peg.121

9. aspartate transaminase, EC 2.6.1.1
   2-Oxoglutarate + L-aspartate(1-) <-> L-glutamate(1-) + Oxaloacetate  (cytoplasm)
   Genes: 278197.10.peg.226